Glycine, serine and threonine metabolism in an organism that the file does not name
Subsystem of halo_keggmodel_20 (Halo-GEM), a genome-scale metabolic model of an organism that the file does not name. It holds 42 reactions and 64 genes.

1. D-serine ammonia-lyase (R00221), EC 4.3.1.18
   D-Serine ⇌ Ammonia + Pyruvate  (system)
   Genes: g0481
   Note: Included by getKEGGModelFromOrganism (using HMMs)

2. L-serine ammonia-lyase (R00220), EC 4.3.1.17, 4.3.1.19
   L-Serine ⇌ Ammonia + Pyruvate  (system)
   Genes: g1949 or g2365 or g0973
   Note: Included by getKEGGModelFromOrganism (using HMMs)

3. O-phospho-L-serine phosphohydrolase (R00582), EC 3.1.3.3
   H2O + O-Phospho-L-serine ⇌ Orthophosphate + L-Serine  (system)
   Genes: g0453
   Note: Included by getKEGGModelFromOrganism (using HMMs)

4. 5,10-Methylenetetrahydrofolate:glycine hydroxymethyltransferase (R00945), EC 2.1.2.1
   H2O + Glycine + 5,10-Methylenetetrahydrofolate ⇌ L-Serine + Tetrahydrofolate  (system)
   Genes: g0652 or g2359
   Note: Included by getKEGGModelFromOrganism (using HMMs)

5. CDP-diacylglycerol:L-serine 3-phosphatidyltransferase (R01800), EC 2.7.8.8
   L-Serine + CDP-diacylglycerol ⇌ CMP + Phosphatidylserine  (system)
   Genes: g1280
   Note: Included by getKEGGModelFromOrganism (using HMMs)

6. L-serine hydro-lyase [adding 1-C-(indol-3-yl)glycerol 3-phosphate; L-tryptophan and glyceraldehyde-3-phosphate-forming] (R02722), EC 4.2.1.20
   L-Serine + Indoleglycerol phosphate ⇌ H2O + L-Tryptophan + D-Glyceraldehyde 3-phosphate  (system)
   Genes: g0783 or g3637 or g0784 or g3636
   Note: Included by getKEGGModelFromOrganism (using HMMs)

7. S-aminomethyldihydrolipoylprotein:(6S)-tetrahydrofolate aminomethyltransferase (ammonia-forming) (R04125), EC 2.1.2.10
   Tetrahydrofolate + S-Aminomethyldihydrolipoylprotein ⇌ Ammonia + 5,10-Methylenetetrahydrofolate + Dihydrolipoylprotein  (system)
   Genes: g3930
   Note: Included by getKEGGModelFromOrganism (using HMMs)

8. dihydrolipoylprotein:NAD+ oxidoreductase (R03815), EC 1.8.1.4
   NAD+ + Dihydrolipoylprotein → NADH + H+ + Lipoylprotein  (system)
   Genes: g3033 or g2494
   Note: Included by getKEGGModelFromOrganism (using HMMs)

9. glycine:lipoylprotein oxidoreductase (decarboxylating and acceptor-aminomethylating) (R03425), EC 1.4.4.2
   Glycine + Lipoylprotein ⇌ CO2 + S-Aminomethyldihydrolipoylprotein  (system)
   Genes: g3933
   Note: Included by getKEGGModelFromOrganism (using HMMs)

10. sarcosine:oxygen oxidoreductase (demethylating) (R00610), EC 1.5.3.1
   H2O + Oxygen + Sarcosine ⇌ Hydrogen peroxide + Glycine + Formaldehyde  (system)
   Genes: g2360 or g2362 or g2361 or g2363
   Note: Included by getKEGGModelFromOrganism (using HMMs)

11. Acetyl-CoA:glycine C-acetyltransferase (R00371), EC 2.3.1.29
   Acetyl-CoA + Glycine ⇌ CoA + L-2-Amino-3-oxobutanoic acid  (system)
   Genes: g2566 or g0533
   Note: Included by getKEGGModelFromOrganism (using HMMs)

12. L-2-amino-3-oxobutanoate decarboxylation (spontaneous) (R03758), EC 1.1.1.381
   L-2-Amino-3-oxobutanoic acid → CO2 + Aminoacetone  (system)
   Note: Included by getKEGGModelFromOrganism (using HMMs). Spontaneous reaction

13. aminoacetone:oxygen oxidoreductase(deaminating) (R02529), EC 1.4.3.4, 1.4.3.21
   H2O + Oxygen + Aminoacetone → Ammonia + Hydrogen peroxide + Methylglyoxal  (system)
   Genes: g2083
   Note: Included by getKEGGModelFromOrganism (using HMMs)

14. L-threonine acetaldehyde-lyase (glycine-forming) (R00751), EC 4.1.2.5, 4.1.2.48
   L-Threonine ⇌ Glycine + Acetaldehyde  (system)
   Genes: g2818 or g0722
   Note: Included by getKEGGModelFromOrganism (using HMMs)

15. L-allo-threonine acetaldehyde-lyase (glycine-forming) (R06171), EC 4.1.2.48, 4.1.2.49
   L-Allothreonine ⇌ Glycine + Acetaldehyde  (system)
   Genes: g2818 or g0722
   Note: Included by getKEGGModelFromOrganism (using HMMs)

16. choline:acceptor 1-oxidoreductase (R01025), EC 1.1.99.1
   Acceptor + Choline → Reduced acceptor + Betaine aldehyde  (system)
   Genes: g0883 or g0164 or g0163
   Note: Included by getKEGGModelFromOrganism (using HMMs)

17. p-cumic alcohol:NAD+ oxidoreductase (R02565), EC 1.2.1.8
   H2O + NAD+ + Betaine aldehyde ⇌ NADH + 2 H+ + Betaine  (system)
   Genes: g0162 or g1377
   Note: Included by getKEGGModelFromOrganism (using HMMs)

18. p-Cumic alcohol:NADP+ oxidoreductase (R02566), EC 1.2.1.8
   H2O + NADP+ + Betaine aldehyde ⇌ NADPH + 2 H+ + Betaine  (system)
   Genes: g0162 or g1377
   Note: Included by getKEGGModelFromOrganism (using HMMs)

19. D-Glycerate:NAD+ 2-oxidoreductase (R01388), EC 1.1.1.26, 1.1.1.29, 1.1.1.81
   NAD+ + D-Glycerate ⇌ NADH + H+ + Hydroxypyruvate  (system)
   Genes: g3899 or g1049 or g3620
   Note: Included by getKEGGModelFromOrganism (using HMMs)

20. D-Glycerate:NADP+ 2-oxidoreductase (R01392), EC 1.1.1.79, 1.1.1.81
   NADP+ + D-Glycerate ⇌ NADPH + H+ + Hydroxypyruvate  (system)
   Genes: g1049 or g3620
   Note: Included by getKEGGModelFromOrganism (using HMMs)

21. ATP:L-homoserine O-phosphotransferase (R01771), EC 2.7.1.39
   ATP + L-Homoserine ⇌ ADP + O-Phospho-L-homoserine  (system)
   Genes: g1250
   Note: Included by getKEGGModelFromOrganism (using HMMs)

22. O-phospho-L-homoserine phosphate-lyase (adding water;L-threonine-forming) (R01466), EC 4.2.3.1
   H2O + O-Phospho-L-homoserine ⇌ Orthophosphate + L-Threonine  (system)
   Genes: g2406
   Note: Included by getKEGGModelFromOrganism (using HMMs)

23. L-threonine ammonia-lyase (2-oxobutanoate-forming) (R00996), EC 4.3.1.19
   L-Threonine ⇌ Ammonia + 2-Oxobutanoate  (system)
   Genes: g1949
   Note: Included by getKEGGModelFromOrganism (using HMMs)

24. L-threonine:NAD+ oxidoreductase (R01465), EC 1.1.1.103
   NAD+ + L-Threonine → NADH + H+ + L-2-Amino-3-oxobutanoic acid  (system)
   Genes: g0863
   Note: Included by getKEGGModelFromOrganism (using HMMs)

25. L-Homoserine:NAD+ oxidoreductase (R01773), EC 1.1.1.3
   NAD+ + L-Homoserine ⇌ NADH + H+ + L-Aspartate 4-semialdehyde  (system)
   Genes: g2405
   Note: Included by getKEGGModelFromOrganism (using HMMs)

26. L-homoserine:NADP+ oxidoreductase (R01775), EC 1.1.1.3
   NADP+ + L-Homoserine ⇌ NADPH + H+ + L-Aspartate 4-semialdehyde  (system)
   Genes: g2405
   Note: Included by getKEGGModelFromOrganism (using HMMs)

27. L-Aspartate-4-semialdehyde:NADP+ oxidoreductase (phosphorylating) (R02291), EC 1.2.1.11
   NADP+ + Orthophosphate + L-Aspartate 4-semialdehyde ⇌ NADPH + H+ + 4-Phospho-L-aspartate  (system)
   Genes: g3632
   Note: Included by getKEGGModelFromOrganism (using HMMs)

28. ATP:L-aspartate 4-phosphotransferase (R00480), EC 2.7.2.4
   ATP + L-Aspartate ⇌ ADP + 4-Phospho-L-aspartate  (system)
   Genes: g2700
   Note: Included by getKEGGModelFromOrganism (using HMMs)

29. L-2,4-diaminobutyrate:2-oxoglutarate 4-aminotransferase (R06977), EC 2.6.1.76
   L-Glutamate + L-Aspartate 4-semialdehyde ⇌ 2-Oxoglutarate + L-2,4-Diaminobutanoate  (system)
   Genes: g2840 or g1040 or g3873 or g1478
   Note: Included by getKEGGModelFromOrganism (using HMMs)

30. 3-Phosphoserine:2-oxoglutarate aminotransferase (R04173), EC 2.6.1.52
   2-Oxoglutarate + O-Phospho-L-serine ⇌ L-Glutamate + 3-Phosphonooxypyruvate  (system)
   Genes: g0040
   Note: Included by getKEGGModelFromOrganism (using HMMs)

31. 3-Phospho-D-glycerate:NAD+ 2-oxidoreductase (R01513), EC 1.1.1.95
   NAD+ + 3-Phospho-D-glycerate ⇌ NADH + H+ + 3-Phosphonooxypyruvate  (system)
   Genes: g1732
   Note: Included by getKEGGModelFromOrganism (using HMMs)

32. rxn07840 (R08050), EC 1.14.11.55
   Oxygen + 2-Oxoglutarate + Ectoine ⇌ CO2 + Succinate + 5-Hydroxyectoine  (system)
   Genes: g1253
   Note: Included by getKEGGModelFromOrganism (using HMMs)

33. acetyl-CoA:L-2,4-diaminobutanoate N4-acetyltransferase (R06978), EC 2.3.1.178
   Acetyl-CoA + L-2,4-Diaminobutanoate ⇌ CoA + N(gamma)-Acetyldiaminobutyrate  (system)
   Genes: g3874
   Note: Included by getKEGGModelFromOrganism (using HMMs)

34. Ectoine hydro-lyase (R06979), EC 4.2.1.108
   N(gamma)-Acetyldiaminobutyrate ⇌ H2O + Ectoine  (system)
   Genes: g3872
   Note: Included by getKEGGModelFromOrganism (using HMMs)

35. ectoine aminohydrolase (R09800), EC 3.5.4.44
   H2O + Ectoine ⇌ N(alpha)-Acetyl-L-2,4-diaminobutyrate  (system)
   Genes: g1473 or g1048
   Note: Included by getKEGGModelFromOrganism (using HMMs)

36. N2-acetyl-L-2,4-diaminobutanoate amidohydrolase (R09801), EC 3.5.1.125
   H2O + N(alpha)-Acetyl-L-2,4-diaminobutyrate ⇌ Acetate + L-2,4-Diaminobutanoate  (system)
   Genes: g1047
   Note: Included by getKEGGModelFromOrganism (using HMMs)

37. L-2,4-diaminobutanoate carboxy-lyase (R07650), EC 4.1.1.86
   L-2,4-Diaminobutanoate ⇌ CO2 + 1,3-Diaminopropane  (system)
   Genes: g1670
   Note: Included by getKEGGModelFromOrganism (using HMMs)

38. L-Aspartate-4-semialdehyde:NAD+ oxidoreductase (R09805), EC 1.2.1.-
   H2O + NAD+ + L-Aspartate 4-semialdehyde → NADH + L-Aspartate + H+  (system)
   Genes: g0506 or g1462 or g0084 or g0125 or g1041
   Note: Included by getKEGGModelFromOrganism (using HMMs)

39. choline,reduced-ferredoxin:oxygen oxidoreductase (R07409), EC 1.14.15.7
   Oxygen + 2 H+ + Choline + 2 Reduced ferredoxin → 2 H2O + 2 Oxidized ferredoxin + Betaine aldehyde  (system)
   Genes: g2355
   Note: Included by getKEGGModelFromOrganism (using HMMs)

40. ATP:(R)-glycerate 2-phosphotransferase (R08572), EC 2.7.1.165
   ATP + D-Glycerate ⇌ ADP + 2-Phospho-D-glycerate  (system)
   Genes: g1238 or g3358
   Note: Included by getKEGGModelFromOrganism (using HMMs)

41. D-phosphoglycerate 2,3-phosphomutase (R01518), EC 5.4.2.11, 5.4.2.12
   2-Phospho-D-glycerate ⇌ 3-Phospho-D-glycerate  (system)
   Genes: g3441 or g1750 or g1959
   Note: Included by getKEGGModelFromOrganism (using HMMs)

42. L-allo-threonine:NADP+ 3-oxidoreductase (R10851), EC 1.1.1.381
   NADP+ + L-Allothreonine → NADPH + H+ + L-2-Amino-3-oxobutanoic acid  (system)
   Genes: g2857
   Note: Included by getKEGGModelFromOrganism (using HMMs)